pyruvate fermentation to ethanol I in an organism or community that the file does not name
Subsystem of BP (cumbof/muODE), a genome-scale metabolic model of an organism or community that the file does not name. It holds 22 reactions and 5 genes.

reaction | equation | compartment | EC | gene rule | PMID
rxn00157_c0: Acetyl-CoA:formate C-acetyltransferase | Pyruvate + CoA -> Acetyl-CoA + Formate | cytosol | 2.3.1.54 | ABXX02000003_1_434 | -
rxn00171_c0: acetaldehyde:NAD+ oxidoreductase (CoA-acetylating) | NAD + CoA + Acetaldehyde <-> H+ + NADH + Acetyl-CoA | cytosol | 1.2.1.10 | ABXX02000001_1_288 | -
rxn00543_c0: Ethanol:NAD+ oxidoreductase | NAD + Ethanol <-> H+ + NADH + Acetaldehyde | cytosol | 1.1.1.1 | ABXX02000001_1_194 or ABXX02000001_1_288 | -
rxn00763_c0: Glycerol:NAD+ oxidoreductase | NAD + Glycerol <-> H+ + NADH + D-Glyceraldehyde | cytosol | 1.1.1.1 | ABXX02000001_1_194 or ABXX02000001_1_288 or ABXX02000001_1_387 or ABXX02000002_1_301 | -
rxn00869_c0: butanal:NAD+ oxidoreductase (CoA-acylating) | NAD + CoA + Butanal <-> H+ + NADH + Butyryl-CoA | cytosol | 1.2.1.10 | ABXX02000001_1_288 | -
rxn01530_c0: Retinol:NAD+ oxidoreductase | NAD + Retinol <-> H+ + NADH + Retinal | cytosol | 1.1.1.1 | ABXX02000001_1_194 or ABXX02000001_1_288 | -
rxn01608_c0: (R)-Mevalonate:NAD+ oxidoreductase | NADH + Mevaldate -> NAD + Mevalonic acid | cytosol | 1.1.1.1 | ABXX02000001_1_194 or ABXX02000001_1_288 | -
rxn01710_c0: Propane-1,3-diol:NAD+ 1-oxidoreductase | H+ + NADH + Propanal <-> NAD + Optal | cytosol | 1.1.1.1 | ABXX02000001_1_194 or ABXX02000001_1_288 | -
rxn01902_c0: Phenylethylalcohol:NAD+ oxidoreductase | NAD + 2-phenylethanol <-> H+ + NADH + alpha-Tolualdehyde | cytosol | 1.1.1.1 | ABXX02000001_1_194 or ABXX02000001_1_288 | -
rxn02996_c0: 4-Hydroxyphenylethanol:NAD+ oxidoreductase | NAD + Tyrosol <-> H+ + NADH + 4-Hydroxyphenylacetaldehyde | cytosol | 1.1.1.1 | ABXX02000001_1_194 or ABXX02000001_1_288 | -
rxn03282_c0: rxn03282 | NAD + 5beta-Cholestane-3alpha,7alpha,26-triol <-> H+ + NADH + 3alpha,7alpha-Dihydroxy-5beta-cholestan-26-al | cytosol | 1.1.1.1 | ABXX02000001_1_194 or ABXX02000001_1_288 | -
rxn03333_c0: 3,4-Dihydroxyphenylethyleneglycol:NAD+ oxidoreductase | NAD + 3,4-Dihydroxyphenylethyleneglycol <-> H+ + NADH + 3,4-Dihydroxymandelaldehyde | cytosol | 1.1.1.1 | ABXX02000001_1_194 or ABXX02000001_1_288 | -
rxn03955_c0: 3-Methylbutanol:NAD(P) oxidoreductase | NAD + Isoamyl alcohol <-> H+ + NADH + 3-Methylbutanal | cytosol | 1.1.1.1 | ABXX02000001_1_194 or ABXX02000001_1_288 | -
rxn04726_c0: 1-hydroxymethylnaphthalene:NAD+ oxidoreductase | NAD + 1-Naphthalenemethanol <-> H+ + NADH + 1-Naphthaldehyde | cytosol | 1.1.1.1 | ABXX02000001_1_194 or ABXX02000001_1_288 | -
rxn04736_c0: (2-naphthyl)methanol:NAD+ oxidoreductase | NAD + (2-Naphthyl)methanol <-> H+ + NADH + 2-Naphthaldehyde | cytosol | 1.1.1.1 | ABXX02000001_1_194 or ABXX02000001_1_288 | -
rxn04794_c0: propanoyl-CoA:formate C-propanoyltransferase | CoA + 2-Oxobutyrate -> Formate + Propionyl-CoA | cytosol | 2.3.1.54 | ABXX02000003_1_434 | -
rxn04908_c0: Trichloroethanol:NAD+ oxidoreductase | H+ + NADH + Chloral hydrate -> H2O + NAD + Trichloroethanol | cytosol | 1.1.1.1 | ABXX02000001_1_194 or ABXX02000001_1_288 | -
rxn11809_c0: alcophosphamide:NAD+ oxidoreductase | H+ + NADH + Aldophosphamide <-> NAD + Alcophosphamide | cytosol | 1.1.1.1 | ABXX02000001_1_194 or ABXX02000001_1_288 | -
rxn11834_c0: 2-phenyl-1,3-propanediol monocarbamate:NAD+ oxidoreductase | NAD + 2-Phenyl-1,3-propanediol monocarbamate <-> H+ + NADH + 3-Carbamoyl-2-phenylpropionaldehyde | cytosol | 1.1.1.1 | ABXX02000001_1_194 or ABXX02000001_1_288 | -
rxn11838_c0: 4-hydroxy-5-phenyltetrahydro-1,3-oxazin-2-one:NAD+ oxidoreductase | NAD + 4-Hydroxy-5-phenyltetrahydro-1,3-oxazin-2-one <-> H+ + NADH + 5-Phenyl-1,3-oxazinane-2,4-dione | cytosol | 1.1.1.1 | ABXX02000001_1_194 or ABXX02000001_1_288 | -
rxn14054_c0: trans-3-Chloro-2-propene-1-ol:NAD+ oxidoreductase | NAD + trans-3-Chloro-2-propene-1-ol <-> H+ + NADH + 3-Chloroallyl aldehyde | cytosol | 1.1.1.1 | ABXX02000001_1_194 or ABXX02000001_1_288 | -
rxn14089_c0: cis-3-Chloro-2-propene-1-ol:NAD+ oxidoreductase | NAD + cis-3-Chloro-2-propene-1-ol <-> H+ + NADH + cis-3-Chloroallyl aldehyde | cytosol | 1.1.1.1 | ABXX02000001_1_194 or ABXX02000001_1_288 | -

Genes: ABXX02000003_1_434, ABXX02000001_1_288, ABXX02000001_1_194, ABXX02000001_1_387, ABXX02000002_1_301